AGORA2 Pseudomonas fluorescens R124: Nucleotide salvage pathway
Organism: Pseudomonas fluorescens R124
4 reactions and 4 genes.
Reactions are grouped by the subsystem they have in other AGORA2 strains.

1. Adenine Phosphoribosyltransferase, EC 2.4.2.7, 2.4.2.8
   Adenine + 5-Phospho-alpha-D-ribose 1-diphosphate -> AMP + Diphosphate  (cytoplasm)
   Genes: I1A_RS09030

2. Guanine Phosphoribosyltransferase, EC 2.4.2.22, 2.4.2.7, 2.4.2.8
   Guanine + 5-Phospho-alpha-D-ribose 1-diphosphate -> GMP + Diphosphate  (cytoplasm)
   Genes: I1A_RS22760

3. Hypoxanthine Phosphoribosyltransferase (Hypoxanthine), EC 2.4.2.8
   Hypoxanthine + 5-Phospho-alpha-D-ribose 1-diphosphate -> IMP + Diphosphate  (cytoplasm)
   Genes: I1A_RS22760

4. uracil phosphoribosyltransferase, EC 2.4.2.9
   5-Phospho-alpha-D-ribose 1-diphosphate + uracil -> Diphosphate + UMP  (cytoplasm)
   Genes: (I1A_RS22765 or I1A_RS25755) and I1A_RS25755

Genes: I1A_RS09030, I1A_RS22760, I1A_RS22765, I1A_RS25755